One subsystem of 1610491.6 (emmamglass/ProbioticsAndWomensHealth), a genome-scale metabolic model of Lampropedia cohaerens: 13 reactions and 17 genes.
The model file names no subsystems; reactions are grouped by the subsystem or pathway that their identifiers have in BiGG, VMH, KEGG or MetaCyc, so a group may be only a fragment of its pathway.
The model names genes by KEGG entries, such as aji:C0Z10_10315. These are probably homologs, not this organism's own genes.

1. 5,10-methylenetetrahydromethanopterin:glycine hydroxymethyltransferase, EC 2.1.2.-, 2.1.2.1
   H4MPT + L-Serine <-> 5,10-Methylenetetrahydromethanopterin + H2O + Glycine  (cytosol)
   Genes: aji:C0Z10_10315 or simp:C6571_01165

2. carbon-monoxide,water:ferredoxin oxidoreductase, EC 1.2.7.4
   CO2 + 3 H+ + Reducedferredoxin <-> CO + H2O + Oxidizedferredoxin  (cytosol)
   Genes: mmx:MmarC6_1172

3. L-glutamate:coenzyme F420-0 ligase (GDP-forming), EC 6.3.2.31
   10-[(2S,3S,4R)-5-{[(1S)-1-carboxylatoethyl phosphonato]oxy}-2,3,4-trihydroxypentyl]-8-hydroxy- 2,4-dioxo-2H,3H,4H,10H-pyrimido[4,5-b]quinolin-3-ide + L-Glutamate + GTP -> Coenzyme F420-1 + Phosphate + GDP + H+  (cytosol)
   Genes: ttr:Tter_1856

4. L-glutamate:coenzyme F420-1 ligase (GDP-forming), EC 6.3.2.34
   Coenzyme F420-1 + L-Glutamate + GTP -> Coenzyme F420 + Phosphate + GDP + H+  (cytosol)
   Genes: ttr:Tter_1856

5. RXN-2962, EC 1.-.-.-, 1.1.1.284
   S-(Hydroxymethyl)glutathione + NAD <-> S-Formylglutathione + NADH + H+  (cytosol)
   Genes: btei:WS51_28960

6. S-FORMYLGLUTATHIONE-HYDROLASE-RXN, EC 3.1.2.12
   H2O + S-Formylglutathione <-> GSH + Formate + H+  (cytosol)
   Genes: mym:A176_004897 or lsol:GOY17_17440

7. Formate dehydrogenase (NADP+), EC 1.17.1.10, 1.2.1.43
   NADP + Formate -> NADPH + CO2  (cytosol)
   Genes: chy:CHY_0733

8. rxn07849, EC 1.2.99.5
   Formylmethanofuran + H2O <-> Methanofuran + Formate  (cytosol)
   Genes: mhaz:BHR79_08810 or mhi:Mhar_0798

9. Methylamine:L-glutamate N-methyltransferase, EC 2.1.1.21
   Methanamine + L-Glutamate <-> N-Methyl-L-glutamate + NH3  (cytosol)
   Genes: mei:Msip34_2421 or azo:azo3011 or azo:azo3012

10. N,N,N-Trimethylamine,Nadph:Oxygen Oxidoreductase (N-Oxide-Forming), EC 1.14.13.148, 1.14.13.8
   (CH3)3N + NADH + O2 -> (CH3)3NO + H2O + NAD  (cytosol)
   Genes: aon:DEH84_17435

11. Fructose-Bisphosphate Aldolase, Putative, EC 4.1.2.13
   Glycerone-phosphate + Glyceraldehyde3-phosphate <-> D-fructose-1,6-bisphosphate  (cytosol)
   Genes: psuw:WQ53_07630

12. Fructose-1,6-Bisphosphatase, Putative / D-Fructose-1,6-Bisphosphate 1-Phosphohydrolase, Putative / Fbpase, Putative, EC 3.1.3.11
   D-fructose-1,6-bisphosphate + H2O <-> Phosphate + D-fructose-6-phosphate  (cytosol)
   Genes: amon:H9L24_02415

13. Phosphofructokinase, EC 2.7.1.11
   ATP + D-fructose-6-phosphate <-> ADP + H+ + D-fructose-1,6-bisphosphate  (cytosol)
   Genes: vff:VITFI_CDS2511

Genes: chy:CHY_0733, aji:C0Z10_10315, simp:C6571_01165, mmx:MmarC6_1172, ttr:Tter_1856, btei:WS51_28960, mhaz:BHR79_08810, mhi:Mhar_0798, mym:A176_004897, lsol:GOY17_17440, mei:Msip34_2421, azo:azo3011, azo:azo3012, amon:H9L24_02415, aon:DEH84_17435, vff:VITFI_CDS2511, psuw:WQ53_07630

Subsystem: Methane metabolism